Folate biosynthesis in Streptococcus sp. 'group B'
Subsystem of 1319.3 (emmamglass/Bacterial_Pathogens_GENRE_Database), a genome-scale metabolic model of Streptococcus sp. 'group B'. It holds 15 reactions and 11 genes.
The model file names no subsystems; reactions are grouped by the subsystem or pathway that their identifiers have in BiGG, VMH, KEGG or MetaCyc, so a group may be only a fragment of its pathway.
Gene identifiers with a prefix, such as tmc:LMI_0676, appear to be sequence matches in KEGG and can belong to other species.

reaction | equation | compartment | EC | gene rule | PMID
7-Aminomethyl-7-Carbaguanine:Nadp+ Oxidoreductase | 2 NADP + Base Q <-> 7-Cyano-7-deazaguanine + 2 NADPH + 3 H+ | cytosol | 1.7.1.13 | tmc:LMI_0676 or lsh:CAB17_06760 or llo:LLO_0515 | -
Molybdenum Cofactor Biosynthesis Protein 1 | H2O + GTP -> 8-amino-2,12,12-trihydroxy-4,4a,5a,6,9,10,11,11a,12,12a-decahydro-[1,3,2]dioxaphosphinino[4',5':5,6]pyrano[3,2-g]pteridine 2-oxide + PPi + H+ | cytosol | 4.1.99.18 | sis:LS215_1881 | -
Aminodeoxychorismate Synthase | L-Glutamine + Chorismate <-> ADC + L-Glutamate | cytosol | 2.6.1.85 | sag:SAG1528 | -
Folylpolyglutamate synthase | ATP + L-Glutamate + Tetrahydrofolate <-> THF-L-glutamate + ADP + Phosphate + H+ | cytosol | 6.3.2.17 | sagt:GBSCOH1_1023 | -
Tetrahydrofolyl-[Glu](n):L-glutamate gamma-ligase (ADP-forming) | ATP + L-Glutamate <-> ADP + Phosphate + THF-L-glutamate | cytosol | 6.3.2.17 | sagt:GBSCOH1_1023 | -
7,8-dihydrofolate synthetase | Dihydropteroate + ATP + L-Glutamate -> ADP + Phosphate + H+ + Dihydrofolate | cytosol | 6.3.2.12, 6.3.2.17 | sagt:GBSCOH1_1023 | -
Aminodeoxychorismate Lyase | ADC -> ABEE + Pyruvate + H+ | cytosol | 4.1.3.38 | sag:SAG1528 | -
(2-amino-4-hydroxy-7,8-dihydropteridin-6-yl)methyl-diphosphate:4-aminobenzoate 2-amino-4-hydroxydihydropteridine-6-methenyltransferase | ABEE + 2-Amino-4-hydroxy-6-hydroxymethyl-7-8-dihydropteridinediphosphate -> PPi + Dihydropteroate | cytosol | 2.5.1.15 | sag:SAG1115 | -
2-Amino-4-hydroxy-6-hydroxymethyl-7,8-dihydropteridine:4- | ABEE + 6-hydroxymethyl dihydropterin <-> H2O + Dihydropteroate | cytosol | 2.5.1.15 | sag:SAG1115 | -
Gtp 8,9-Hydrolase | H2O + GTP -> Formamidopyrimidine nucleoside triphosphate + H+ | cytosol | 3.5.4.16 | fva:FV113G1_34140 or sak:SAK_1201 | -
Formamidopyrimidine Nucleoside Triphosphate Amidohydrolase | H2O + Formamidopyrimidine nucleoside triphosphate <-> 2,5-Diaminopyrimidine nucleoside triphosphate + Formate + H+ | cytosol | 3.5.4.16 | fva:FV113G1_34140 or sak:SAK_1201 | -
2,5-Diaminopyrimidine Nucleoside Triphosphate Mutase | 2,5-Diaminopyrimidine nucleoside triphosphate <-> 2,5-Diamino-6-(5'-triphosphoryl-3',4'-trihydroxy-2'-oxopentyl)- amino-4-oxopyrimidine | cytosol | 3.5.4.16 | fva:FV113G1_34140 or sak:SAK_1201 | -
2-Amino-4-Hydroxy-6-(Erythro-1,2,3-Trihydroxypropyl) Dihydropteridine Triphosphate Hydrolase | 2,5-Diamino-6-(5'-triphosphoryl-3',4'-trihydroxy-2'-oxopentyl)- amino-4-oxopyrimidine -> 7,8-Dihydroneopterin 3'-triphosphate + H2O | cytosol | 3.5.4.16 | fva:FV113G1_34140 or sak:SAK_1201 | -
Dihydroneopterin Aldolase | Dihydroneopterin <-> Glycolaldehyde + 6-hydroxymethyl dihydropterin | cytosol | 4.1.2.25 | san:gbs1181 | -
2-amino-4-hydroxy-6-hydroxymethyldihydropteridine diphosphokinase | 6-hydroxymethyl dihydropterin + ATP <-> 2-Amino-4-hydroxy-6-hydroxymethyl-7-8-dihydropteridinediphosphate + AMP + 2 H+ | cytosol | 2.7.6.3 | sagt:GBSCOH1_1019 | -